AGORA2 Pseudomonas aeruginosa PAO1, a genome-scale metabolic model of Pseudomonas aeruginosa PAO1: subsystems with one or two reactions
Reactions are grouped by the subsystem they have in other AGORA2 strains.

- 10-Deoxymethymycin + H+ + NADPH + O2 → H2O + Methymycin + NADP+ in the cytoplasm. 10-deoxymethymycin,reduced ferredoxin:oxygen oxidoreductase (methymycin-forming), encoded by WP_003112685.1.
- 10-Deoxymethymycin + H+ + NADPH + O2 → H2O + NADP+ + Neomethymycin in the cytoplasm. 10-deoxymethymycin,reduced ferredoxin:oxygen oxidoreductase (neomethymycin-forming), encoded by WP_003112685.1.
Subsystem: Biosynthesis of 12-, 14- and 16-membered macrolides

- 2-Dehydro-3-deoxy-L-pentonate → 2,5-Dioxopentanoate + H2O in the cytoplasm. 2-Dehydro-3-deoxy-L-arabinonate hydro-lyase (EC 4.2.1.43), encoded by DW52_RS0131245 or DW52_RS0131240 or WP_003096890.1.
- D-Galactarate → 5-Dehydro-4-deoxy-D-glucarate + H2O in the cytoplasm. galactarate dehydratase (EC 4.2.1.42), encoded by WP_003096179.1 or DW52_RS0129640.
Subsystem: Ascorbate and aldarate metabolism

- ATP + Dimethylallyl diphosphate + H+ ⇌ Isopentenyladenosine-5-triphosphate + Diphosphate in the cytoplasm. 2-Isopentenyl-diphosphate:ATP delta2-isopentenyltransferase, encoded by WP_003113907.1 or DW52_RS0127300.
- ADP + Dimethylallyl diphosphate + H+ ⇌ Isopnetenyladenosine-5-diphosphate + Diphosphate in the cytoplasm. 2-Isopentenyl-diphosphate:ADP delta2-isopentenyltransferase, encoded by DW52_RS0127300 or WP_003113907.1.
Subsystem: Zeatin biosynthesis

- 3-Fluorocatechol + O2 ⇌ 2-Fluoro-cis,cis-muconate + 2 H+ in the cytoplasm. 3-fluorocatechol:oxygen 1,2-oxidoreductase, encoded by WP_003113307.1 or DW52_RS0114430.
- 4-Fluorocatechol + O2 ⇌ 3-Fluoro-cis,cis-muconate + 2 H+ in the cytoplasm. 4-fluorocatechol:oxygen 1,2-oxidoreductase, encoded by WP_003113307.1 or DW52_RS0114430.
Subsystem: Fluorobenzoate degradation

- (Hydroxymethylphenyl)succinyl-CoA + NAD+ ⇌ Benzoylsuccinyl-CoA + H+ + NADH in the cytoplasm. (3S)-3-Hydroxyacyl-CoA:NAD+ oxidoreductase, encoded by WP_003114595.1 or DW52_RS0117415 or DW52_RS0130855 or WP_003113884.1 or DW52_RS0129790 or DW52_RS0109810 or WP_003100703.1 or DW52_RS0109225 or DW52_RS0114705 or WP_003114059.1.
- 4-Methylmuconolactone ⇌ 3-Methylmuconolactone in the cytoplasm. 4-Carboxymethyl-4-methylbut-2-en-1,4-olide methylmutase, encoded by WP_003106314.1.
Subsystem: Toluene degradation

- 3-hydroxypropanoyl-CoA(4-) ⇌ H2O + acryloyl-CoA(4-) in the cytoplasm. 3-Hydroxypropionyl-CoA hydro-lyase, encoded by DW52_RS0119815 or DW52_RS0116380 or DW52_RS0128645 or DW52_RS0129790 or WP_003091874.1 or WP_003093932.1 or WP_047696861.1 or DW52_RS0124965 or WP_047697689.1 or WP_016562186.1 or WP_003114421.1 or WP_003087972.1 or WP_003086719.1 or DW52_RS0115935 or WP_003114596.1 or DW52_RS0117415 or DW52_RS0107015 or WP_003087759.1 or DW52_RS0118445 or WP_003091478.1.
Subsystem: Carbon fixation pathways in prokaryotes

- Apigenin 7-O-beta-D-glucoside + UDP-apiose ⇌ Apigenin 7-O-[beta-D-apiosyl-(1->2)-beta-D-glucoside] + H+ + UDP in the cytoplasm. UDP-apiose:apigenin 7-O-beta-D-glucoside 2-O-beta-D-apiofuranosyltransferase, encoded by DW52_RS0122020.
Subsystem: Plant polysaccharide degradation

- (2-Aminoethyl)phosphonate + Pyruvate → L-alanine + Phosphonoacetaldehyde in the cytoplasm. 2 aminoethylphosphonate pyruvate transaminase (EC 2.6.1.37), encoded by DW52_RS0107425.
Subsystem: Phosphonate and phosphinate metabolism

- Biuret + H2O ⇌ Allophanate + Ammonium in the cytoplasm. biuret amidohydrolase, encoded by WP_003112493.1 or DW52_RS0106325 or DW52_RS0100100 or WP_003107059.1.
- Biuret + H2O + H+ ⇌ CO2 + Ammonium + Urea in the cytoplasm. Biuret amidohydrolase, encoded by DW52_RS0100100 or WP_003112493.1 or DW52_RS0106325 or WP_003107059.1.
Subsystem: Atrazine degradation

- CDP-4-dehydro-3-6-dideoxy-D-glucose + H2O + NAD+ ⇌ CDP-4-dehydro-6-deoxy-D-glucose + H+ + NADH in the cytoplasm. CDP-4-dehydro-3,6-dideoxy-D-glucose:NAD+ 3-oxydoreductase, encoded by WP_003083347.1.
- CDP-4-dehydro-3-6-dideoxy-D-glucose + H2O + NADP+ ⇌ CDP-4-dehydro-6-deoxy-D-glucose + H+ + NADPH in the cytoplasm. CDP-4-dehydro-3,6-dideoxy-D-glucose:NADP+ 3-oxydoreductase, encoded by WP_003083347.1.
Subsystem: Polyketide sugar unit biosynthesis

- (R)-5-Diphosphomevalonate + ATP → ADP + CO2 + Isopentenyl diphosphate + phosphate in the cytoplasm. Diphosphomevalonate Decarboxylase, Cytosol, encoded by WP_003114569.1.
- Farnesyl diphosphate ⇌ alpha-Farnesene + Diphosphate in the cytoplasm. (2E,6E)-farnesyl-diphosphate diphosphate-lyase(alpha-farnesene-forming), encoded by WP_003087653.1 or DW52_RS0109505.
Subsystem: Squalene and cholesterol synthesis

- 2-Oxoglutarate + Gibberellin A9 + O2 ⇌ CO2 + Gibberellin A4 + Succinate in the cytoplasm. (Gibberellin-9),2-oxoglutarate:oxygen oxidoreductase (3beta-hydroxylating), encoded by WP_003114311.1.
- 2-Oxoglutarate + Gibberellin 20 + O2 → CO2 + Gibberellin 1 + Succinate in the cytoplasm. (Gibberellin-20),2-oxoglutarate:oxygen oxidoreductase (3beta-hydroxylating), encoded by WP_003114311.1.
Subsystem: Diterpenoid biosynthesis

- L-Glutamyl-tRNA(Glu) + H+ + NADPH → L-Glutamate 1-semialdehyde + NADP+ + tRNA (Glu) in the cytoplasm. glutamyl-tRNA reductase (EC 1.2.1.70), encoded by DW52_RS0126830 or WP_003095001.1.
- ATP + L-glutamate + tRNA (Glu) → AMP + L-Glutamyl-tRNA(Glu) + Diphosphate in the cytoplasm. Glutamyl-tRNA synthetase (EC 6.1.1.17), encoded by DW52_RS0118125.
Subsystem: tRNA Charging

- H2O + NAD+ + trans-Citral ⇌ Geranic acid + 2 H+ + NADH in the cytoplasm. geranial:NAD+ oxidoreductase, encoded by DW52_RS0118020 or WP_003111187.1.
- 3-Hydroxy-5-methylhex-4-enoyl-CoA + NAD+ ⇌ 5-Methyl-3-oxo-4-hexenoyl-CoA + H+ + NADH in the cytoplasm. 3-hydroxy-5-methylhex-4-enoyl-CoA:NAD+ oxidoreductase, encoded by DW52_RS0109810 or DW52_RS0129790 or WP_003100703.1 or DW52_RS0114705 or DW52_RS0109225 or WP_003114059.1 or WP_003114595.1 or DW52_RS0117415 or DW52_RS0130855 or WP_003113884.1.
Subsystem: Geraniol degradation

- 5(S)-HPETE(1-) + 2 Reduced glutathione → 5(S)-HETE + Oxidized glutathione + H2O in the cytoplasm. Glutathione Peroxidase (EC 1.11.1.9), encoded by WP_003082631.1 or WP_003109429.1 or DW52_RS0107310.
Subsystem: Arachidonic acid metabolism

- H2O + Isochorismate → 2,3-Dihydro-2,3-dihydroxybenzoate + Pyruvate in the cytoplasm. isochorismatase (EC 3.3.2.1), encoded by DW52_RS0122150 or DW52_RS0109485 or DW52_RS0117700.
Subsystem: Biosynthesis of siderophore group nonribosomal peptides

- L-cysteate(1-) + H+ → CO2 + Taurine in the cytoplasm. 3-Sulfoalanine Carboxy-Lyase (EC 4.1.1.15, 4.1.1.29), encoded by WP_003095365.1.
- L-arginine + Taurine ⇌ Ornithine + Taurocyamine in the cytoplasm. L-arginine:taurine amidinotransferase, encoded by DW52_RS0116125 or WP_003090868.1.
Subsystem: Taurine and hypotaurine metabolism

- Protein serine ⇌ [Protein]-D-serine in the cytoplasm. [Protein]-L-serine epimerase, encoded by DW52_RS0126810 or WP_003099300.1.
- ATP + Protein histidine → ADP + H+ + Protein N-pros-phosphohistidine in the cytoplasm. ATP:protein-L-histidine N(pi)-phosphotransferase, encoded by DW52_RS0104745 or WP_003085814.1.
Subsystem: Histone phosphorylation

- Methylitaconate ⇌ 2,3-Dimethylmaleate in the cytoplasm. Methylitaconate delta2-delta3-isomerase, encoded by WP_003112567.1 or WP_047695767.1.
Subsystem: Nicotine degradation

- cis-2-Methyl-5-isopropylhexa-2,5-dienal + H2O + NAD+ ⇌ cis-2-Methyl-5-isopropylhexa-2,5-dienoic acid + 2 H+ + NADH in the cytoplasm. cis-2-Methyl-5-isopropylhexa-2,5-dienal dehydrogenase, encoded by DW52_RS0118020 or WP_003111187.1.
- H2O + NAD+ + trans-2-Methyl-5-isopropylhexa-2,5-dienal ⇌ 2 H+ + NADH + trans-2-Methyl-5-isopropylhexa-2,5-dienoic acid in the cytoplasm. trans-2-Methyl-5-isopropylhexa-2,5-dienal dehydrogenase, encoded by DW52_RS0118020 or WP_003111187.1.
Subsystem: Limonene and pinene degradation

- H2O + N-Methyl-2-oxoglutaramate ⇌ 2-Oxoglutarate + methylammonium in the cytoplasm. N-Methyl-2-oxoglutaramate methylamidohydrolase, encoded by WP_047697498.1 or WP_003101313.1 or WP_003112712.1.
- p-Hydroxyphenylethanolamine ⇌ (4-hydroxyphenyl)acetaldehyde + Ammonium in the cytoplasm. Octopamine hydro-lyase (deaminating), encoded by WP_003113703.1.
Subsystem: Primary amine metabolism

- GT1b + H2O → N-acetylneuraminate + GD1b in the cytoplasm. Sialidase, Cytosol (Neu2), encoded by WP_003113557.1.
Subsystem: O-glycan degradation

- 2-Methylnaphthalene + Fumarate → Naphthyl-2-methyl-succinic acid in the cytoplasm. Spore photoproduct lyase (EC 4.1.99.-), encoded by WP_003093313.1.
Subsystem: Naphthalene degradation

- Ornithine ⇌ D-ornithinium(1+) in the cytoplasm. Ornithine racemase, encoded by DW52_RS0129790 or DW52_RS0109810 or DW52_RS0117415.
Subsystem: D-Arginine and D-ornithine metabolism

- (Z)-Phenylacetaldehyde oxime ⇌ Benzyl cyanide + H2O in the cytoplasm. (Z)-phenylacetaldehyde-oxime hydro-lyase, encoded by DW52_RS0128365 or WP_003114362.1 or DW52_RS0130395.
Subsystem: Cyanoamino acid metabolism

- H2O + Phosphonoacetaldehyde → Acetaldehyde + phosphate in the cytoplasm. phosphonoacetaldehyde hydrolase (EC 3.11.1.1), encoded by DW52_RS0107430 or WP_003112369.1.
Subsystem: Aminophosphonate metabolism

- H2O + pantetheine → cysteaminium + (R)-Pantothenate in the cytoplasm. (R)-Pantetheine Amidohydrolase (EC 3.5.1.92), encoded by DW52_RS0105080 or WP_003112605.1.
Subsystem: CoA catabolism

- H2O + Diphosphate → H+ + 2 phosphate in the cytoplasm. Inorganic Diphosphatase (EC 3.6.1.1), encoded by WP_003093248.1 or DW52_RS0123200.
Subsystem: Oxidative phosphorylation

- H2O + Sedoheptulose 1,7-bisphosphate → phosphate + Sedoheptulose 7-phosphate in the cytoplasm. Sedoheptulose 1,7-bisphosphate 1-phosphohydrolase, encoded by DW52_RS0100030.
Subsystem: Carbon fixation in photosynthetic organisms

- H+ [periplasm] + Trimethylamine N-oxide [periplasm] ⇌ H+ [cytoplasm] + Trimethylamine N-oxide [cytoplasm]. Trimethylamine N-oxide transport via proton symport, reversible, periplasmatic, no gene assigned.
Subsystem: Transport

- NAD+ + 5beta-cholestane-3alpha,7alpha,26-triol ⇌ H+ + NADH + 3alpha,7alpha-dihydroxy-5beta-cholestan-26-al in the cytoplasm. Alcohol Dehydrogenase Bile Acid Biosynthesis, encoded by DW52_RS0111275 or WP_003113628.1 or DW52_RS0112035 or DW52_RS0112970 or DW52_RS0131085 or WP_003113749.1 or DW52_RS0129780.
Subsystem: Bile acid synthesis